# De Novo Triacylglycerol Biosynthesis TG(a-21:0/13:0/13:0) (SMP0103078, PW104118)

Organism: Mus musculus
Category: Metabolic

## Description
A triglyceride (TG, triacylglycerol, TAG, or triacylglyceride) is an ester derived from glycerol and three fatty acids. Triglycerides are the main constituents of body fat in humans and other animals, as well as vegetable fat. They are also present in the blood to enable the bidirectional transference of adipose fat and blood glucose from the liver, and are a major component of human skin oils (Wikipedia). De novo biosynthesis of triglycerides is also known as the phosphatidic acid pathway, and it is mainly associated with the liver and adipose tissue. All membrane-localized enzymes are coloured dark green in the image. First, dihydroxyacetone phosphate (or glycerone phosphate) from glycolysis is used by the cytosolic enzyme glycerol-3-phosphate dehydrogenase [NAD(+)] to synthesize sn-glycerol 3-phosphate. Second, the mitochondrial outer membrane enzyme glycerol-3-phosphate acyltransferase esterifies an acyl-group to the sn-1 position of sn-glycerol 3-phosphate to form 1-acyl-sn-glycerol 3-phosphate (lysophosphatidic acid or LPA). The next three steps are localized to the endoplasmic reticulum membrane. The enzyme 1-acyl-sn-glycerol-3-phosphate acyltransferase converts LPA into phosphatidic acid (1,2-diacyl-sn-glycerol 3-phosphate) by esterifying an acyl-group to the sn-2 position of the glycerol backbone. Next, magnesium-dependent phosphatidate phosphatase catalyzes the conversion of phosphatidic acid into diacylglycerol. Last, the enzyme diacylglycerol O-acyltransferase synthesizes triacylglycerol from diacylglycerol and a fatty acyl-CoA.

## Proteins
Diacylglycerol O-acyltransferase 1 (Dgat1, Q9Z2A7); Glycerol-3-phosphate acyltransferase 1, mitochondrial (Gpam, Q61586); Phosphatidate phosphatase LPIN1 (Lpin1, Q91ZP3); 1-acyl-sn-glycerol-3-phosphate acyltransferase beta (Agpat2, Q8K3K7); Glycerol-3-phosphate dehydrogenase [NAD(+)], cytoplasmic (Gpd1, P13707)

## Metabolites
Anteisoheneicosanoyl-CoA; Coenzyme A; DG(a-21:0/13:0/0:0); Dihydroxyacetone phosphate; Glycerol 3-phosphate; Hydrogen Ion; LPA(a-21:0/0:0); NAD; NADH; PA(a-21:0/13:0); Phosphate; TG(a-21:0/13:0/13:0); Tridecanoyl-CoA; Water

## Reactions and transport
1. NADH + Dihydroxyacetone phosphate + Hydrogen Ion => NAD + Glycerol 3-phosphate; catalysed by Glycerol-3-phosphate dehydrogenase [NAD(+)], cytoplasmic (Gpd1)
2. Anteisoheneicosanoyl-CoA + Glycerol 3-phosphate => Coenzyme A + LPA(a-21:0/0:0); catalysed by Glycerol-3-phosphate acyltransferase 1, mitochondrial (Gpam)
3. Transport: LPA(a-21:0/0:0) [Mitochondrial Outer Membrane] => LPA(a-21:0/0:0) [Endoplasmic Reticulum Membrane]
4. Tridecanoyl-CoA + LPA(a-21:0/0:0) => Coenzyme A + PA(a-21:0/13:0); catalysed by 1-acyl-sn-glycerol-3-phosphate acyltransferase beta (Agpat2)
5. PA(a-21:0/13:0) + Water => DG(a-21:0/13:0/0:0) + Phosphate; catalysed by Phosphatidate phosphatase LPIN1 (Lpin1)
6. DG(a-21:0/13:0/0:0) + Tridecanoyl-CoA => Coenzyme A + TG(a-21:0/13:0/13:0); catalysed by Diacylglycerol O-acyltransferase 1 (Dgat1)

## Linked pathways
Glycolysis via Dihydroxyacetone phosphate